Aflatoxin biosynthesis in Staphylococcus aureus subsp. aureus M013
Subsystem of Path2Models BMID000000141873, a genome-scale metabolic model of Staphylococcus aureus subsp. aureus M013. It holds 1 reaction and 6 genes.
The model assigns no subsystems; reactions are grouped by the KEGG pathway of their KEGG reaction, so a group may be only a fragment of its pathway. Arrows are two-way because the pipeline did not curate directions.

- H(+) + malonyl-CoA(5-) + ADP + phosphate ⇌ acetyl-CoA(4-) + ATP + bicarbonate in the intracellular. Acetyl-CoA:carbon-dioxide ligase (ADP-forming) (EC 6.4.1.2), encoded by M013TW_1542 or M013TW_1543 or M013TW_1622 or M013TW_1626 or M013TW_1712 or M013TW_1713. KEGG R00742.